# 2-Oxocarboxylic acid metabolism - Acetobacter ghanensis
KEGG pathway aghn01210
Organism: Acetobacter ghanensis (Prokaryotes > Bacteria > Alphaproteobacteria > Acetobacter)
Genes are placed on KEGG's reference pathway by orthology. The organism may not use every step.
Only part of this genome's gene assignments is listed here.
Class: Pathway map

2-Oxocarboxylic acids, also called 2-oxo acids and alpha-keto acids, are the most elementary set of metabolites that includes pyruvate (2-oxopropanoate), 2-oxobutanoate, oxaloacetate (2-oxosuccinate) and 2-oxoglutarate. This diagram illustrates the architecture of chain extension and modification reaction modules for 2-oxocarboxylic acids. The chain extension module RM001 is a tricarboxylic pathway where acetyl-CoA derived carbon is used to extend the chain length by one. The chain modification modules RM002 (including RM032) and RM033, together with a reductive amination step (RC00006 or RC00036), generate basic and branched-chain amino acids, respectively. The modification module RM030 is used in the biosynthesis of glucosinolates, a class of plant secondary metabolites, for conversion to oxime followed by addition of thio-glucose moiety. Furthermore, the chain extension from 2-oxoadipate to 2-oxosuberate is followed by coenzyme B biosynthesis in methonogenic archaea.

Reactions:
- D-erythro-3-Methylmalate => 2-Oxobutanoate. 2-Oxobutanoate + CO2 + NADH + H+ <=> D-erythro-3-Methylmalate + NAD+ (R00994, EC 1.1.1.85). Catalysed by 3-isopropylmalate dehydrogenase: leuB (AGA_2115).
- (2R,3S)-3-Isopropylmalate => (2S)-2-Isopropyl-3-oxosuccinate. (2R,3S)-3-Isopropylmalate + NAD+ <=> (2S)-2-Isopropyl-3-oxosuccinate + NADH + H+ (R04426, EC 1.1.1.85). Catalysed by 3-isopropylmalate dehydrogenase: leuB.
- (2R,3S)-3-Isopropylmalate => 4-Methyl-2-oxopentanoate. (2R,3S)-3-Isopropylmalate + NAD+ <=> 4-Methyl-2-oxopentanoate + CO2 + NADH + H+ (R10052, EC 1.1.1.85). Catalysed by 3-isopropylmalate dehydrogenase: leuB.
